iYL1228 strain model KP12772, a genome-scale metabolic model of Klebsiella pneumoniae strain KP12772: subsystems with one or two reactions

- Glycerol => 3-Hydroxypropanal + H2O in the cytosol. Glycerol dehydratase (EC 4.2.1.30), encoded by (dhaB3 [KPN_03487] and dhaB2 [KPN_03488] and dhaB1 [KPN_03489]) or (pduD [KPN_03206] and pduC [KPN_03205] and pduE [KPN_03207]).
- 3-Hydroxypropanal + H+ + NADH => 1,3-Propanediol + NAD+ in the cytosol. 1,3-propanediol dehydrogenase (EC 1.1.1.202), encoded by dhaT [KPN_03491].
Subsystem: Glycerolipid Metabolism

- (S)-2-Acetolactate + H+ => R Acetoin C4H8O2 + CO2 in the cytosol. Acetolactate decarboxylase (EC 4.1.1.5), encoded by KPN_02059.
- R R 2 3 Butanediol C4H10O2 + NAD+ <=> R Acetoin C4H8O2 + H+ + NADH in the cytosol. R R  butanediol dehydrogenase (EC 1.1.1.4), no gene assigned.
Subsystem: Butanoate Metabolism

- 2-Oxoglutarate + L-Alanine <=> L-Glutamate + Pyruvate in the cytosol. L-alanine transaminase (EC 2.6.1.2), no gene assigned.
Subsystem: Amino acid, ala

- Benzoate [extracellular space] <=> Benzoate [cytosol]. Benzoate transport (diffusion), encoded by KPN_SPONT.
- Protoheme C34H30FeN4O4 [periplasm] => Protoheme C34H30FeN4O4 [extracellular space]. Protoheme transport irreversible out via diffusion (periplasm to extracellular), no gene assigned.
Subsystem: Tranport

- D-Alanine + FAD + H2O => FADH2 + Ammonium + Pyruvate in the cytosol. D-Amino acid dehydrogenase (EC 1.4.99.1), encoded by dadA [KPN_02309].
Subsystem: Alanine Aspartate Metabolism

- Ethanolamine [extracellular space] <=> Ethanolamine [cytosol]. Ethanolamine transport via diffusion  extracellular, encoded by KPN_02768.
Subsystem: Transport, Extracellular

- ATP C10H12N5O13P3 + L-Glutamate + Ammonium => ADP C10H12N5O10P2 + L-Glutamine + H+ + Phosphate in the cytosol. Glutamine synthetase (EC 6.3.1.2), encoded by glnA [KPN_04178] or KPN_01021.
Subsystem: Glutamate metabolism

- Glyoxylate + H+ + NADH => Glycolate C2H3O3 + NAD+ in the cytosol. Glycolate dehydrogenase (NAD) (EC 1.1.1.26, 1.1.1.29, 1.1.1.79), encoded by ycdW [KPN_01056] or tkrA [KPN_03915].
- Glyoxylate + H+ + NADPH => Glycolate C2H3O3 + NADP+ in the cytosol. Glycolate dehydrogenase (NADP) (EC 1.1.1.79), encoded by ycdW [KPN_01056] or tkrA [KPN_03915].
Subsystem: Glyoxylate Metabolism

- Guanine [periplasm] <=> Guanine [cytosol]. Guanine transport via diffusion (periplasm), encoded by KPN_01664.
Subsystem: Purine Metabolism, Transport

- H+ + D-Lactaldehyde + NADH => (R)-Propane-1,2-diol + NAD+ in the cytosol. Lacaldehyde reductase (R-propane-1,2-diol forming) (EC 1.1.1.77), encoded by fucO [KPN_03150].
- H+ + L-Lactaldehyde + NADH => (S)-Propane-1,2-diol + NAD+ in the cytosol. Lacaldehyde reductase (S-propane-1,2-diol forming) (EC 1.1.1.77), encoded by fucO [KPN_03150].
Subsystem: Glycerolipid metabolism

- 5-Amino-6-(5'-phosphoribitylamino)uracil + H2O => 4-(1-D-Ribitylamino)-5-aminouracil + Phosphate in the cytosol. Pyrimidine phosphatase (EC 3.1.3.-, 3.1.3.104), encoded by aceK [KPN_04397].
Subsystem: Riboflavin Metabolism

- H+ [periplasm] + Thymine C5H6N2O2 [cytosol] => H+ [cytosol] + Thymine C5H6N2O2 [periplasm]. Thymine transport out via proton antiport (periplasm), no gene assigned.
Subsystem: Nucleotide Metabolism

- H2O + Thiamin => 4-Amino-5-hydroxymethyl-2-methylpyrimidine + 4-Methyl-5-(2-hydroxyethyl)-thiazole + H+ in the cytosol. Thiaminase (EC 3.5.99.2), encoded by KPN_01799.
Subsystem: Thiamine Metabolism

- 2-Oxoglutarate + L-Tryptophan <=> L-Glutamate + Indolepyruvate C11H8NO3 in the cytosol. Tryptophan transaminase (EC 2.6.1.27), encoded by KPN_01365 or tyrB [KPN_04441].
Subsystem: Tryptophan metabolism

- H2O + 2 H+ + Urea CH4N2O => CO2 + 2 Ammonium in the cytosol. Urease (EC 3.5.1.5), encoded by KPN_03466 and KPN_03467 and KPN_03465.
Subsystem: Urea Cycle